Pyrimidine catabolism in Lactobacillus reuteri MM4-1A
Subsystem of AGORA 1.03 Lactobacillus reuteri MM4-1A, a genome-scale metabolic model of Lactobacillus reuteri MM4-1A. It holds 13 reactions and 6 genes.

1. Cytosine Deaminase, EC 3.5.4.1
   cytosine + H2O + H+ -> Ammonium + uracil  (cytosol)
   Genes: 548485.3.peg.1831

2. Dihydrouracil Dehydrogenase (NADP), EC 1.3.1.2
   5,6-dihydrouracil + NADP+ <-> H+ + NADPH + uracil  (cytosol)
   Genes: 548485.3.peg.1559

3. Pyrimidine-Nucleoside Phosphorylase (Uracil), EC 2.4.2.2, 2.4.2.3
   phosphate + Uridine <-> alpha-D-Ribose 1-phosphate + uracil  (cytosol)
   Genes: 548485.3.peg.36

4. pyrimidine nucleoside phosphorylase cytosine
   cytosine + alpha-D-Ribose 1-phosphate <-> Cytidine + phosphate  (cytosol)
   Genes: 548485.3.peg.36

5. DCMP Deaminase, EC 3.5.4.12
   dCMP + H2O + H+ <-> dUMP + Ammonium  (cytosol)
   Genes: 548485.3.peg.1038

6. 5-Nucleotidase (dUMP), EC 3.1.3.5, 3.1.3.89
   dUMP + H2O -> Deoxyuridine + phosphate  (cytosol)
   Genes: 548485.3.peg.964

7. Dihydrothymin Dehydrogenase (NADP), EC 1.3.1.2
   5,6-dihydrothymine + NADP+ <-> H+ + NADPH + Thymine  (cytosol)
   Genes: 548485.3.peg.1559

8. DUTP Diphosphatase, EC 3.6.1.-, 3.6.1.23, 3.6.1.9
   dUTP + H2O -> dUMP + H+ + Diphosphate  (cytosol)
   Genes: 548485.3.peg.1716

9. 5-Methylcytosine aminohydrolase
   5-Methylcytosine + H2O + H+ -> Ammonium + Thymine  (cytosol)
   Genes: 548485.3.peg.1831

10. 5-Nucleotidase (UMP), EC 3.1.3.5
   H2O + UMP -> phosphate + Uridine  (cytosol)
   Genes: 548485.3.peg.964

11. 5-Nucleotidase (dCMP), EC 3.1.3.5, 3.1.3.89
   dCMP + H2O -> Deoxycytidine + phosphate  (cytosol)
   Genes: 548485.3.peg.964

12. 5-Nucleotidase (CMP), EC 3.1.3.5, 3.1.3.91
   CMP + H2O -> Cytidine + phosphate  (cytosol)
   Genes: 548485.3.peg.964

13. 5-Nucleotidase (dTMP), EC 3.1.3.35, 3.1.3.5, 3.1.3.89
   dTMP + H2O -> phosphate + Thymidine  (cytosol)
   Genes: 548485.3.peg.964

Genes: 548485.3.peg.1831, 548485.3.peg.1038, 548485.3.peg.1559, 548485.3.peg.1716, 548485.3.peg.964, 548485.3.peg.36